Fructose and mannose metabolism in Lactiplantibacillus plantarum
Subsystem of Lactobacillus plantarum strain 8 PA 3 (Tjmoutinho/Lactobacillus), a genome-scale metabolic model of Lactiplantibacillus plantarum. It holds 9 reactions and 11 genes.
The model file names no subsystems; reactions are grouped by the subsystem or pathway that their identifiers have in BiGG, VMH, KEGG or MetaCyc, so a group may be only a fragment of its pathway.

reaction | equation | compartment | EC | gene rule | PMID
rxn03886_c: D-sorbitol-6-phosphate:NAD 2-oxidoreductase | NAD + Sorbitol 6-phosphate <=> NADH + H+ + D-fructose-6-phosphate | cytosol | 1.1.1.140 | 1590_._545_._peg_._2984 or 1590_._545_._peg_._2984 | -
rxn02262_c: ATP:6-deoxy-L-galactose 1-phosphotransferase | ATP + L-Fucose <=> ADP + H+ + L-Fucose 1-phosphate | cytosol | 2.7.1.52 | 1590_._545_._peg_._1938 | -
rxn00627_c: ATP:D-fructose 1-phosphotransferase | ATP + D-Fructose <=> ADP + H+ + D-fructose-1-phosphate | cytosol | 2.7.1.3 | 1590_._545_._peg_._1114 | -
rxn01492_c: ATP:D-fructose-1-phosphate 6-phosphotransferase | ATP + D-fructose-1-phosphate <=> ADP + H+ + D-fructose-1,6-bisphosphate | cytosol | 2.7.1.56 | 1590_._545_._peg_._1938 or 1590_._545_._peg_._2527 | -
rxn01870_c: D-Fructose 1-phosphate D-glyceraldehyde-3-phosphate-lyase | D-fructose-1-phosphate <=> Glycerone-phosphate + D-Glyceraldehyde | cytosol | 4.1.2.13 | 1590_._545_._peg_._1684 | -
rxn01621_c: L-Rhamnulose-1-phosphate lactaldehyde-lyase | L-Rhamnulose 1-phosphate <=> Glycerone-phosphate + L-Lactaldehyde | cytosol | 4.1.2.19 | 1590_._545_._peg_._2619 or (1590_._545_._peg_._2591 or 1590_._545_._peg_._3206) | -
rxn00780_c: ATP:D-glyceraldehyde 3-phosphotransferase | ATP + D-Glyceraldehyde <=> ADP + H+ + Glyceraldehyde3-phosphate | cytosol | 2.7.1.28 | 1590_._545_._peg_._701 | -
rxn01761_c: L-Rhamnose ketol-isomerase | L-Rhamnose <=> L-Rhamnulose | cytosol | 5.3.1.14 | 1590_._545_._peg_._2620 or 1590_._545_._peg_._2620 | -
rxn02161_c: ATP:L-rhamnulose 1-phosphotransferase | ATP + L-Rhamnulose <=> ADP + H+ + L-Rhamnulose 1-phosphate | cytosol | 2.7.1.5 | 1590_._545_._peg_._2622 | -

Genes: 1590_._545_._peg_._701, 1590_._545_._peg_._1938, 1590_._545_._peg_._2527, 1590_._545_._peg_._2622, 1590_._545_._peg_._2984, 1590_._545_._peg_._1114, 1590_._545_._peg_._1684, 1590_._545_._peg_._2620, 1590_._545_._peg_._2619, 1590_._545_._peg_._2591, 1590_._545_._peg_._3206